polyhydroxybutanoate biosynthesis in an organism or community that the file does not name
Subsystem of Borkfalkia_sp904373255_corn_gapFilled_adapted (ParkinsonLab/Chicken_microbiome), a genome-scale metabolic model of an organism or community that the file does not name. It holds 9 reactions and 1 gene.

1. (3R)-3-Hydroxyacyl-CoA:NADP+ oxidoreductase, EC 1.1.1.36
   NADP + (R)-3-Hydroxyacyl-CoA <-> H+ + NADPH + 3-Oxoacyl-CoA  (cytosol)
   Genes: k141_261_13_576

2. 3_Hydroxybutyryl_CoA_reductase, EC 1.1.1.36
   NAD + M_3_Hydroxybutyryl_CoA <-> 2 H+ + NADH + Acetoacetyl-CoA  (cytosol)
   Genes: k141_261_13_576

3. (R)-3-Hydroxybutanoyl-CoA:NADP+ oxidoreductase, EC 1.1.1.36
   H+ + NADPH + Acetoacetyl-CoA -> NADP + (R)-3-Hydroxybutanoyl-CoA  (cytosol)
   Genes: k141_261_13_576

4. (S)-3-Hydroxybutanoyl-CoA:NADP+ oxidoreductase, EC 1.1.1.36
   2 H+ + NADPH + Acetoacetyl-CoA -> NADP + 3-Hydroxybutanoyl-CoA  (cytosol)
   Genes: k141_261_13_576

5. (3R)-3-Hydroxyacyl-CoA:NADP+ oxidoreductase, EC 1.1.1.36
   H+ + NADPH + 3-Oxodecanoyl-CoA <-> NADP + (R)-Hydroxydecanoyl-CoA  (cytosol)
   Genes: k141_261_13_576

6. (R)-Hydroxyacyl-CoA:NADP oxidoreductase, EC 1.1.1.36
   H+ + NADPH + 3-Oxododecanoyl-CoA <-> NADP + (R)-3-Hydroxydodecanoyl-CoA  (cytosol)
   Genes: k141_261_13_576

7. (3R)-3-Hydroxyacyl-CoA:NADP+ oxidoreductase, EC 1.1.1.36
   H+ + NADPH + 3-Oxotetradecanoyl-CoA <-> NADP + (R)-3-hydroxytetradecanoyl-coa  (cytosol)
   Genes: k141_261_13_576

8. (3R)-3-Hydroxyacyl-CoA:NADP+ oxidoreductase, EC 1.1.1.36
   H+ + NADPH + 3-Oxohexanoyl-CoA <-> NADP + (R)-Hydroxyhexanoyl-CoA  (cytosol)
   Genes: k141_261_13_576

9. (3R)-3-Hydroxyacyl-CoA:NADP+ oxidoreductase, EC 1.1.1.36
   H+ + NADPH + 3-Oxooctanoyl-CoA <-> NADP + (R)-Hydroxyoctanoyl-CoA  (cytosol)
   Genes: k141_261_13_576